One subsystem of Path2Models BMID000000140444, a genome-scale metabolic model of Haloterrigena turkmenica (strain ATCC 51198 / DSM 5511 / NCIMB 13204 / VKM B-1734): 2 reactions and 12 genes.
The model assigns no subsystems; reactions are grouped by the KEGG pathway of their KEGG reaction, so a group may be only a fragment of its pathway. Arrows are two-way because the pipeline did not curate directions.

1. (S)-3-hydroxyacyl-CoA:NAD+ oxidoreductase, EC 1.1.1.157, 1.1.1.35
   H(+) + NADH(2-) + 3-oxoadipyl-CoA(5-) ⇌ 3-hydroxyadipyl-CoA + NAD(+)  (intracellular)
   Genes: HTUR_RS02525 or HTUR_RS04550 or HTUR_RS05785 or HTUR_RS20540 or HTUR_RS21380 or MetaCyc_GH7B_3862_MONOMER or MetaCyc_GH7B_939_MONOMER or MetaCyc_GH7B_2388_MONOMER or MetaCyc_GH7B_2957_MONOMER or MetaCyc_GH7B_4256_MONOMER or MetaCyc_GH7B_522_MONOMER

2. Cyclohexanone,NADPH:oxygen oxidoreductase (6-hydroxylating 1,2-lactonizing), EC 1.14.13.16, 1.14.13.22
   H2O + hexano-6-lactone + NADP(+) ⇌ H(+) + dioxygen + NADPH + cyclohexanone  (intracellular)
   Genes: MetaCyc_GH7B_3903_MONOMER

Subsystem: Caprolactam degradation